KBase model GCF_000816345.1: Cysteine and methionine metabolism
Organism: Campylobacter volucris LMG 24379
6 reactions and 5 genes.
The model file names no subsystems; reactions are grouped by the subsystem or pathway that their identifiers have in BiGG, VMH, KEGG or MetaCyc, so a group may be only a fragment of its pathway.

1. acetyl-CoA:L-serine O-acetyltransferase, EC 2.3.1.30
   Acetyl-CoA + L-Serine => CoA + O-Acetyl-L-serine  (cytosol)
   Genes: CVOL_RS03720

2. O3-acetyl-L-serine:hydrogen-sulfide 2-amino-2-carboxyethyltransferase, EC 2.5.1.47, 2.5.1.65
   H2S + O-Acetyl-L-serine => Acetate + L-Cysteine  (cytosol)
   Genes: CVOL_RS06035

3. L-Cysteine hydrogen-sulfide-lyase (deaminating; pyruvate-forming), EC 4.1.99.1, 4.4.1.1, 4.4.1.28
   H2O + L-Cysteine => NH3 + Pyruvate + H+ + H2S  (cytosol)
   Genes: CVOL_RS01380

4. 5-Methyltetrahydrofolate:L-homocysteine S-methyltransferase, EC 2.1.1.13
   Homocysteine + 5-Methyltetrahydrofolate => L-Methionine + Tetrahydrofolate  (cytosol)

5. ATP:L-methionine S-adenosyltransferase, EC 2.5.1.6
   H2O + ATP + L-Methionine => Phosphate + PPi + S-Adenosyl-L-methionine + H+  (cytosol)
   Genes: CVOL_RS05140

6. L-methionine:oxidized-thioredoxin S-oxidoreductase, EC 1.8.4.13, 1.8.4.14
   H2O + L-Methionine + trdox <=> L-Methionine S-oxide + trdrd  (cytosol)
   Genes: CVOL_RS03905